A KEGG organism pathway
Organism: Streptococcus pneumoniae OXC141 (serotype 3) (Prokaryotes > Bacteria > Bacilli > Streptococcus)
Derived from the reference map by orthology, which does not show that the pathway is active here.

## Reactions
- L-Glutamate <=> Ammonia + 2-Oxoglutarate. L-Glutamate + NADP+ + H2O <=> 2-Oxoglutarate + Ammonia + NADPH + H+ (R00248, EC 1.4.1.4). Catalysed by glutamate dehydrogenase (NADP+): gdh (SPNOXC11660).
- L-Glutamate => L-Glutamine. ATP + L-Glutamate + Ammonia <=> ADP + Orthophosphate + L-Glutamine (R00253, EC 6.3.1.2). Catalysed by glutamine synthetase: glnA (SPNOXC04660).
- L-Glutamine => Ammonia + L-Glutamate. L-Glutamine + H2O <=> L-Glutamate + Ammonia (R00256, EC 6.3.5.5). Catalysed by carbamoyl-phosphate synthase large subunit: carB (SPNOXC11400); carbamoyl-phosphate synthase small subunit: carA (SPNOXC11410).
- L-Glutamine => Carbamoyl phosphate. 2 ATP + L-Glutamine + HCO3- + H2O <=> 2 ADP + Orthophosphate + L-Glutamate + Carbamoyl phosphate (R00575, EC 6.3.5.5). Catalysed by carbamoyl-phosphate synthase large subunit: carB; carbamoyl-phosphate synthase small subunit: carA.
- L-Glutamine => D-Glucosamine 6-phosphate. L-Glutamine + D-Fructose 6-phosphate <=> L-Glutamate + D-Glucosamine 6-phosphate (R00768, EC 2.6.1.16). Catalysed by glutamine---fructose-6-phosphate transaminase (isomerizing): glmS (SPNOXC02860).
- L-Glutamine => 5-Phosphoribosylamine. 5-Phosphoribosylamine + Diphosphate + L-Glutamate <=> L-Glutamine + 5-Phospho-alpha-D-ribose 1-diphosphate + H2O (R01072, EC 2.4.2.14). Catalysed by amidophosphoribosyltransferase: purF (SPNOXC00860).
- L-Alanine <=> Pyruvate. L-Alanine + 2-Oxoglutarate <=> Pyruvate + L-Glutamate (R00258, EC 2.6.1.2). Catalysed by alanine-synthesizing transaminase: SPNOXC17530.
- L-Aspartate => L-Asparagine. ATP + L-Aspartate + Ammonia <=> AMP + Diphosphate + L-Asparagine (R00483, EC 6.3.1.1). Catalysed by aspartate--ammonia ligase: asnA (SPNOXC17300).
- L-Asparagine => L-Aspartate. L-Asparagine + H2O <=> L-Aspartate + Ammonia (R00485, EC 3.5.1.1). Catalysed by L-asparaginase: asnB (SPNOXC17570).
- L-Asparagine => 2-Oxosuccinamate. L-Asparagine + 2-Oxo acid <=> 2-Oxosuccinamate + L-Amino acid (R01346, EC 2.6.1.14). Catalysed by asparagine---oxo-acid transaminase: aspC (SPNOXC13550).
- L-Aspartate => N6-(1,2-Dicarboxyethyl)-AMP. GTP + IMP + L-Aspartate <=> GDP + Orthophosphate + N6-(1,2-Dicarboxyethyl)-AMP (R01135, EC 6.3.4.4). Catalysed by adenylosuccinate synthase: purA (SPNOXC00170).
- N6-(1,2-Dicarboxyethyl)-AMP => Fumarate. N6-(1,2-Dicarboxyethyl)-AMP <=> Fumarate + AMP (R01083, EC 4.3.2.2). Catalysed by adenylosuccinate lyase: purB (SPNOXC00940).
- L-Aspartate => N-Carbamoyl-L-aspartate. Carbamoyl phosphate + L-Aspartate <=> Orthophosphate + N-Carbamoyl-L-aspartate (R01397, EC 2.1.3.2). Catalysed by aspartate carbamoyltransferase catalytic subunit: pyrB (SPNOXC11420).

The pathway described above: Alanine, aspartate and glutamate metabolism - Streptococcus pneumoniae OXC141 (serotype 3)
KEGG pathway snx00250
Class: Metabolism > Amino acid metabolism
